AGORA2 Helicobacter pylori GAMchJs106B: Nucleotide interconversion
Organism: Helicobacter pylori GAMchJs106B
56 reactions and 27 genes.
Reactions are grouped by the subsystem they have in other AGORA2 strains.

1. 2,3-Cyclic UMP 3-nucleotidohydrolase, EC 3.1.4.16
   2,3-cyclic UMP(1-) + H2O => 3-UMP(2-) + H+  (cytoplasm)
   Genes: HMPREF1431_RS09185
   MetaNetX MNXR34

2. 2,3-Cyclic CMP 3-nucleotidohydrolase, EC 3.1.4.16
   2,3-Cyclic CMP + H2O => 3-cmp + H+  (cytoplasm)
   Genes: HMPREF1431_RS09185
   MetaNetX MNXR35

3. 2,3-Cyclic AMP 3-nucleotidohydrolase, EC 3.1.4.16
   2,3-Cyclic AMP + H2O => 3-AMP(2-) + H+  (cytoplasm)
   Genes: HMPREF1431_RS09185
   MetaNetX MNXR36

4. 2,3-Cyclic GMP 3-nucleotidohydrolase, EC 3.1.4.16
   2,3-Cyclic GMP + H2O => 3-GMP + H+  (cytoplasm)
   Genes: HMPREF1431_RS09185
   MetaNetX MNXR37

5. Adenylate Kinase, EC 2.7.4.3
   AMP + ATP <=> 2 ADP  (cytoplasm)
   Genes: 1159059.3.215_17.peg
   Rhea 12976; KEGG R00127; MetaNetX MNXR95450

6. adenylate kinase (Inorganic triphosphate), EC 2.7.4.3
   AMP + triphosphate(5-) <=> ADP + Diphosphate  (cytoplasm)
   Genes: WP_001970774.1 or HMPREF1431_RS02955
   MetaNetX MNXR480

7. Adentylate Kinase (GTP), EC 2.7.4.10, 2.7.4.4
   AMP + GTP <=> ADP + GDP  (cytoplasm)
   Genes: 1159059.3.215_17.peg
   MetaNetX MNXR95452

8. 3, 5-Bisphosphate Nucleotidase, EC 3.1.3.7, 3.1.3.97
   H2O + adenosine 3,5-bismonophosphate(4-) => AMP + phosphate  (cytoplasm)
   Rhea 10043; KEGG R00188; MetaNetX MNXR96321

9. Deoxyguanylate Kinase (dGMP:ATP), EC 2.7.4.12, 2.7.4.13, 2.7.4.8
   ATP + dGMP <=> ADP + dGDP  (cytoplasm)
   Genes: HMPREF1431_RS06000 or WP_001058030.1 or HMPREF1431_RS06000 or WP_001058030.1
   Rhea 12700; KEGG R02090; MetaNetX MNXR97320

10. adenylate kinase (dGTP)
   AMP + dGTP <=> ADP + dGDP  (cytoplasm)
   Genes: 1159059.3.215_17.peg

11. Nucleoside-Diphosphate Kinase (ATP:dGDP), EC 2.7.4.6
   ATP + dGDP <=> ADP + dGTP  (cytoplasm)
   Genes: HMPREF1431_RS09610 or WP_000813752.1
   Rhea 27693; KEGG R01857; MetaNetX MNXR96118

12. Deoxyuridine Phosphorylase, EC 2.4.2.1, 2.4.2.2, 2.4.2.3, 2.4.2.4
   Deoxyuridine + phosphate <=> 2-Deoxy-D-ribose 1-phosphate + uracil  (cytoplasm)
   Genes: HMPREF1431_RS04070 or WP_000187737.1
   Rhea 22827; KEGG R02484; MetaNetX MNXR97818

13. Nucleoside-Diphosphate Kinase (ATP:GDP), EC 2.7.4.6
   ATP + GDP <=> ADP + GTP  (cytoplasm)
   Genes: HMPREF1431_RS09610 or WP_000813752.1
   Rhea 27689; KEGG R00330; MetaNetX MNXR96119

14. Nucleoside-Diphosphate Kinase (ATP:DIDP), EC 2.7.4.6
   ATP + dIDP <=> ADP + dITP(4-)  (cytoplasm)
   Genes: WP_000813752.1
   Rhea 30942; KEGG R03530; MetaNetX MNXR101934

15. Nucleoside-Diphosphate Kinase (ATP:UDP), EC 2.7.4.6
   ATP + UDP <=> ADP + UTP  (cytoplasm)
   Genes: 1159059.3.1256_16.peg
   Rhea 25101; KEGG R00156; MetaNetX MNXR101935

16. CTP Synthase (NH3), EC 6.3.4.2
   ATP + Ammonium + UTP => ADP + CTP + 2 H+ + phosphate  (cytoplasm)
   Genes: HMPREF1431_RS05895
   Rhea 16600; KEGG R00571; MetaNetX MNXR96944

17. adenylate kinase (CTP)
   AMP + CTP <=> ADP + CDP  (cytoplasm)
   Genes: 1159059.3.215_17.peg

18. Nucleoside-Diphosphate Kinase (ATP:CDP), EC 2.7.4.6
   ATP + CDP <=> ADP + CTP  (cytoplasm)
   Genes: HMPREF1431_RS09610 or WP_000813752.1
   Rhea 25240; KEGG R00570; MetaNetX MNXR101936

19. dCTP deaminase, EC 3.5.4.13
   CTP + H2O + H+ => Ammonium + UTP  (cytoplasm)
   Genes: HMPREF1431_RS04575 or WP_000523103.1
   MetaNetX MNXR82167

20. Uridine triphosphate:AMP phosphotransferase, EC 2.7.4.10
   AMP + UTP <=> ADP + UDP  (cytoplasm)
   Genes: 1159059.3.215_17.peg
   MetaNetX MNXR73615

21. Ribonucleoside-Diphosphate Reductase (CDP), EC 1.17.4.1
   CDP + Reduced thioredoxin => dCDP + H2O + Oxidized thioredoxin  (cytoplasm)
   Genes: HMPREF1431_RS04535 or HMPREF1431_RS02450
   KEGG R02024; MetaNetX MNXR104064

22. adenylate kinase (dCTP)
   AMP + dCTP <=> ADP + dCDP  (cytoplasm)
   Genes: 1159059.3.215_17.peg

23. Nucleoside-Diphosphate Kinase (ATP:dCDP), EC 2.7.4.6
   ATP + dCDP <=> ADP + dCTP  (cytoplasm)
   Genes: HMPREF1431_RS09610 or WP_000813752.1
   Rhea 27681; KEGG R02326; MetaNetX MNXR101939

24. dCTP deaminase, EC 3.5.4.13
   dCTP + H2O + H+ => dUTP + Ammonium  (cytoplasm)
   Genes: WP_000523103.1 or HMPREF1431_RS04575
   Rhea 22683; KEGG R02325; MetaNetX MNXR97201

25. adenylate kinase (dUTP)
   AMP + dUTP <=> ADP + dUDP  (cytoplasm)
   Genes: 1159059.3.215_17.peg

26. Nucleoside-Diphosphate Kinase (ATP:dUDP), EC 2.7.4.6
   ATP + dUDP <=> ADP + dUTP  (cytoplasm)
   Genes: HMPREF1431_RS09610 or WP_000813752.1
   Rhea 28585; KEGG R02331; MetaNetX MNXR101938

27. ATP:dUMP Phosphotransferase, EC 3.2.1.18
   ATP + dUMP <=> ADP + dUDP  (cytoplasm)
   Genes: WP_001058030.1 or HMPREF1431_RS06000 or WP_001971816.1
   MetaNetX MNXR70065

28. Nucleoside-Diphosphate Kinase (ATP:IDP), EC 2.7.4.6
   ATP + IDP(3-) <=> ADP + ITP(3-)  (cytoplasm)
   Genes: HMPREF1431_RS09610 or WP_000813752.1
   Rhea 30350; KEGG R00722; MetaNetX MNXR101941

29. ATP:nucleoside-phosphate phosphotransferase
   ATP + Nucleoside phosphate <=> ADP + Nucleoside diphosphate  (cytoplasm)
   Genes: WP_001058030.1 or HMPREF1431_RS06000

30. 5-Nucleotidase (dAMP), EC 3.1.3.5, 3.1.3.89
   dAMP(2-) + H2O => 2-deoxyadenosine + phosphate  (cytoplasm)
   Genes: WP_001972173.1
   Rhea 29374; KEGG R02088; MetaNetX MNXR102036

31. 5-Nucleotidase (AMP), EC 3.1.3.5
   AMP + H2O => Adenosine + phosphate  (cytoplasm)
   Genes: WP_001972173.1
   Rhea 29378; KEGG R00183; MetaNetX MNXR102037

32. Adenosine Kinase, EC 2.7.1.20, 2.7.1.74
   Adenosine + ATP => ADP + AMP + H+  (cytoplasm)
   Genes: HMPREF1431_RS07235 or WP_002207699.1
   Rhea 20827; KEGG R00185; MetaNetX MNXR95456

33. Purine-Nucleoside Phosphorylase (Adenosine), EC 2.4.2.1
   Adenosine + phosphate <=> Adenine + alpha-D-Ribose 1-phosphate  (cytoplasm)
   Genes: HMPREF1431_RS04070 or WP_000187737.1
   Rhea 27645; KEGG R01561; MetaNetX MNXR103343

34. Purine-Nucleoside Phosphorylase (Xanthosine), EC 2.4.2.-, 2.4.2.1
   phosphate + xanthosine <=> alpha-D-Ribose 1-phosphate + Xanthine  (cytoplasm)
   Genes: HMPREF1431_RS04070 or WP_000187737.1
   Rhea 27641; KEGG R02297; MetaNetX MNXR103349

35. 5-Nucleotidase (dGMP), EC 3.1.3.5, 3.1.3.89
   dGMP + H2O => Deoxyguanosine + phosphate  (cytoplasm)
   Genes: WP_001972173.1
   Rhea 29382; KEGG R01968; MetaNetX MNXR102038

36. guanosine-3,5-bis(diphosphate) 3-diphosphatase, EC 3.1.7.2
   H2O + Guanosine 3,5-bis(diphosphate) => GDP + Diphosphate  (cytoplasm)
   Genes: HMPREF1431_RS07510
   MetaNetX MNXR69771

37. Ribonucleoside-Diphosphate Reductase (ADP), EC 1.17.4.1
   ADP + Reduced thioredoxin => dADP + H2O + Oxidized thioredoxin  (cytoplasm)
   Genes: HMPREF1431_RS04535 or HMPREF1431_RS02450
   KEGG R02017; MetaNetX MNXR104060

38. adenylate kinase (dATP)
   AMP + dATP <=> ADP + dADP  (cytoplasm)
   Genes: 1159059.3.215_17.peg

39. guanylate kinase (GMPdATP), EC 2.7.4.8
   dATP + GMP <=> dADP + GDP  (cytoplasm)
   Genes: WP_001058030.1 or HMPREF1431_RS06000
   MetaNetX MNXR69139

40. Nucleoside-Diphosphate Kinase (ATP:dADP), EC 2.7.4.6
   ATP + dADP <=> ADP + dATP  (cytoplasm)
   Genes: HMPREF1431_RS09610 or WP_000813752.1
   Rhea 27677; KEGG R01137; MetaNetX MNXR101940

41. ATP:AMP Phosphotransferase Ec:2.7.4.11
   ATP + dAMP(2-) <=> ADP + dADP  (cytoplasm)
   Genes: HMPREF1431_RS02955 or WP_001970774.1
   MetaNetX MNXR68634

42. Ribonucleoside-Diphosphate Reductase (GDP), EC 1.17.4.1
   GDP + Reduced thioredoxin => dGDP + H2O + Oxidized thioredoxin  (cytoplasm)
   Genes: HMPREF1431_RS04535 or HMPREF1431_RS02450
   KEGG R02019; MetaNetX MNXR104062

43. Ribonucleoside-Diphosphate Reductase (UDP), EC 1.17.4.1
   Reduced thioredoxin + UDP => dUDP + H2O + Oxidized thioredoxin  (cytoplasm)
   Genes: HMPREF1431_RS04535 or HMPREF1431_RS02450
   KEGG R02018; MetaNetX MNXR104066

44. Sulfate Adenylyltransferase, EC 2.7.7.4
   ATP + H+ + sulfate => 5-adenylyl sulfate(2-) + Diphosphate  (cytoplasm)
   Genes: 1159059.3.838_11.peg
   KEGG R00529; MetaNetX MNXR104240

45. Thymidylate Synthase, EC 2.1.1.45
   dUMP + 5,10-Methylenetetrahydrofolate => 7,8-Dihydrofolate + dTMP  (cytoplasm)
   KEGG R02101; MetaNetX MNXR104889

46. DTMP Kinase, EC 2.7.4.12, 2.7.4.13, 2.7.4.9
   ATP + dTMP => ADP + dTDP  (cytoplasm)
   Genes: HMPREF1431_RS06650 or WP_001971816.1
   Rhea 13520; KEGG R02094; MetaNetX MNXR97804

47. adenylate kinase (dTTP)
   AMP + dTTP <=> ADP + dTDP  (cytoplasm)
   Genes: 1159059.3.215_17.peg

48. Nucleoside-Diphosphate Kinase (ATP:dTDP), EC 2.7.4.6
   ATP + dTDP <=> ADP + dTTP  (cytoplasm)
   Genes: HMPREF1431_RS09610 or WP_000813752.1
   Rhea 27685; KEGG R02093; MetaNetX MNXR101937

49. UMP Kinase, EC 2.7.4.14, 2.7.4.22, 2.7.4.4
   ATP + UMP <=> ADP + UDP  (cytoplasm)
   Genes: HMPREF1431_RS02955 or WP_001970774.1 or WP_001058030.1 or HMPREF1431_RS06000
   KEGG R00158; MetaNetX MNXR105118

50. Adenylosuccinate Synthase, EC 6.3.4.4
   L-aspartate + GTP + IMP => N6-(1,2-Dicarboxyethyl)-AMP + GDP + 2 H+ + phosphate  (cytoplasm)
   Genes: 1159059.3.640.peg
   Rhea 15756; KEGG R01135; MetaNetX MNXR95495

51. Guanylate Kinase (GMP:ATP), EC 2.7.4.8
   ATP + GMP <=> ADP + GDP  (cytoplasm)
   Genes: HMPREF1431_RS06000 or WP_001058030.1 or WP_001058030.1 or HMPREF1431_RS06000
   Rhea 20783; KEGG R00332; MetaNetX MNXR100144

52. GMP Reductase, EC 1.7.1.7
   GMP + 2 H+ + NADPH => IMP + NADP+ + Ammonium  (cytoplasm)
   Genes: 1159059.3.796.peg
   Rhea 17188; KEGG R01134; MetaNetX MNXR100382

53. IMP Dehydrogenase, EC 1.1.1.205
   H2O + IMP + NAD+ => H+ + NADH + Xanthosine 5-phosphate  (cytoplasm)
   Genes: 1159059.3.14_19.peg
   Rhea 11711; KEGG R01130; MetaNetX MNXR100830

54. GMP Synthase, EC 6.3.5.2
   ATP + L-glutamine + H2O + Xanthosine 5-phosphate => AMP + L-glutamate + GMP + 2 H+ + Diphosphate  (cytoplasm)
   Genes: 1159059.3.820_17.peg
   Rhea 11683; KEGG R01231; MetaNetX MNXR100384

55. 5-Nucleotidase (GMP), EC 3.1.3.5
   GMP + H2O => Guanosine + phosphate  (cytoplasm)
   Genes: WP_001972173.1
   Rhea 27717; KEGG R01227; MetaNetX MNXR100381

56. 5-Nucleotidase (XMP), EC 3.1.3.5
   H2O + Xanthosine 5-phosphate => phosphate + xanthosine  (cytoplasm)
   Genes: WP_001972173.1
   Rhea 28533; KEGG R02719; MetaNetX MNXR102029

Genes: HMPREF1431_RS09185, 1159059.3.215_17.peg, WP_001970774.1, HMPREF1431_RS02955, HMPREF1431_RS07235, WP_002207699.1, 1159059.3.640.peg, HMPREF1431_RS05895, WP_000523103.1, HMPREF1431_RS04575, HMPREF1431_RS06000, WP_001058030.1, HMPREF1431_RS06650, WP_001971816.1, HMPREF1431_RS04070, WP_000187737.1, 1159059.3.796.peg, 1159059.3.820_17.peg, 1159059.3.14_19.peg, HMPREF1431_RS09610, WP_000813752.1, 1159059.3.1256_16.peg, WP_001972173.1, HMPREF1431_RS07510, HMPREF1431_RS04535, HMPREF1431_RS02450, 1159059.3.838_11.peg